Inositol phosphate metabolism in Stackebrandtia nassauensis (strain DSM 44728 / NRRL B-16338 / NBRC 102104 / LLR-40K-21)
Subsystem of Path2Models BMID000000141084, a genome-scale metabolic model of Stackebrandtia nassauensis (strain DSM 44728 / NRRL B-16338 / NBRC 102104 / LLR-40K-21). It holds 15 reactions and 20 genes.
The model assigns no subsystems; reactions are grouped by the KEGG pathway of their KEGG reaction, so a group may be only a fragment of its pathway. Arrows are two-way because the pipeline did not curate directions.

reaction | equation | compartment | EC | gene rule | PMID
D-glyceraldehyde-3-phosphate aldose-ketose-isomerase | glycerone phosphate <=> D-glyceraldehyde 3-phosphate | intracellular | 5.3.1.1 | Snas_2981 or MetaCyc_GHHC_3007_MONOMER | -
1D-myo-inositol-3-phosphate lyase (isomerizing) | beta-D-glucose 6-phosphate(2-) <=> 1D-myo-inositol 3-phosphate(2-) | intracellular | 5.5.1.4 | Snas_5921 or MetaCyc_GHHC_5967_MONOMER | -
1D-myo-Inositol 3-phosphate phosphohydrolase | H2O + 1D-myo-inositol 3-phosphate(2-) <=> myo-inositol + phosphate | intracellular | 3.1.3.25 | Snas_1805 or MetaCyc_GHHC_1308_MONOMER or MetaCyc_GHHC_1345_MONOMER or MetaCyc_GHHC_1823_MONOMER or MetaCyc_GHHC_3214_MONOMER or MetaCyc_GHHC_4143_MONOMER | -
myo-Inositol:NAD+ 2-oxidoreductase | H(+) + NADH(2-) + 2,4,6/3,5-pentahydroxycyclohexanone <=> myo-inositol + NAD(+) | intracellular | 1.1.1.18 | Snas_0653 | -
1D-myo-Inositol 4-phosphate phosphohydrolase | H2O + 1D-myo-inositol 4-phosphate(2-) <=> myo-inositol + phosphate | intracellular | 3.1.3.25 | Snas_1805 | -
1D-myo-Inositol 1-phosphate phosphohydrolase | H2O + 1D-myo-inositol 1-phosphate(2-) <=> myo-inositol + phosphate | intracellular | 3.1.3.25 | Snas_1805 or MetaCyc_GHHC_1308_MONOMER or MetaCyc_GHHC_1345_MONOMER or MetaCyc_GHHC_1823_MONOMER or MetaCyc_GHHC_3214_MONOMER or MetaCyc_GHHC_4143_MONOMER | -
3-Oxopropanoate:NAD+ oxidoreductase (decarboxylating, CoA-acetylating) | CoA + 3-oxopropanoate + NAD(+) <=> NADH(2-) + CO(2) + acetyl-CoA(4-) | intracellular | 1.2.1.-, 1.2.1.18, 1.2.1.27 | Snas_0658 or MetaCyc_GHHC_669_MONOMER | -
3-Oxopropanoate:NADP+ oxidoreductase (decarboxylating, CoA-acetylating) | CO(2) + acetyl-CoA(4-) + NADPH <=> CoA + 3-oxopropanoate + NADP(+) | intracellular | 1.2.1.-, 1.2.1.18 | Snas_0658 | -
D-chiro-inositol:NAD+ oxidoreductase | H(+) + NADH(2-) + 2D-2,3,5/4,6-pentahydroxycyclohexanone <=> 1D-chiro-inositol + NAD(+) | intracellular | 1.1.1.18, 1.1.1.n6 | Snas_0653 | -
myo-Inositol-hexakisphosphate 3-phosphohydrolase | H2O + 1D-myo-inositol hexakisphosphate <=> 1D-myo-inositol 1,2,4,5,6-pentakisphosphate(10-) + phosphate | intracellular | 3.1.3.62, 3.1.3.8 | Snas_5955 or MetaCyc_GHHC_6003_MONOMER | -
1-Phosphatidyl-D-myo-inositol inositolphosphohydrolase | H2O + a 1-phosphatidyl-1D-myo-inositol <=> 1,2-diacyl-sn-glycerol + 1D-myo-inositol 1-phosphate(2-) | intracellular | 3.1.4.3, 4.6.1.13 | Snas_3757 | -
2,4,6/3,5-Pentahydroxycyclohexanone hydro-lyase | H(+) + 3D-3,5/4-trihydroxycyclohexane-1,2-dione + H2O <=> 2,4,6/3,5-pentahydroxycyclohexanone | intracellular | 4.2.1.44 | Snas_0657 | -
3D-(3,5/4)-Trihydroxycyclohexane-1,2-dione acylhydrolase (decyclizing) | H(+) + 3D-3,5/4-trihydroxycyclohexane-1,2-dione + H2O <=> H(+) + 5-deoxy-D-glucuronate | intracellular | 3.7.1.-, 3.7.1.n2 | Snas_0659 | -
5-Deoxy-glucuranate isomerase | 5-dehydro-2-deoxy-D-gluconate <=> 5-deoxy-D-glucuronate | intracellular | 5.3.1.-, 5.3.1.n1 | Snas_0660 | -
ATP:5-dehydro-2-deoxy-D-gluconate 6-phosphotransferase | H(+) + 6-phosphonato-5-dehydro-2-deoxy-D-gluconate(3-) + ADP <=> 5-dehydro-2-deoxy-D-gluconate + ATP | intracellular | 2.7.1.92 | Snas_0662 | -

Genes: Snas_2981, MetaCyc_GHHC_3007_MONOMER, Snas_0658, MetaCyc_GHHC_669_MONOMER, Snas_1805, MetaCyc_GHHC_1308_MONOMER, MetaCyc_GHHC_1345_MONOMER, MetaCyc_GHHC_1823_MONOMER, MetaCyc_GHHC_3214_MONOMER, MetaCyc_GHHC_4143_MONOMER, Snas_5921, MetaCyc_GHHC_5967_MONOMER, Snas_0653, Snas_5955, MetaCyc_GHHC_6003_MONOMER, Snas_3757, Snas_0657, Snas_0659, Snas_0660, Snas_0662